One subsystem of Path2Models BMID000000140673, a genome-scale metabolic model of Clostridium botulinum (strain Eklund 17B / Type B): 10 reactions and 7 genes.
The model assigns no subsystems; reactions are grouped by the KEGG pathway of their KEGG reaction, so a group may be only a fragment of its pathway. Arrows are two-way because the pipeline did not curate directions.

- H(+) + 5'-S-methyl-5'-thioadenosine + spermine(4+) <=> spermidine(3+) + S-adenosylmethioninaminium in the intracellular. S-adenosylmethioninamine:spermidine 3-aminopropyltransferase (EC 2.5.1.16, 2.5.1.22), encoded by CLL_A1013.
- H(+) + diphosphate(3-) + AMP + (R)-pantothenate <=> beta-alanine zwitterion + ATP + (R)-pantoate in the intracellular. (R)-Pantoate:beta-alanine ligase (AMP-forming) (EC 6.3.2.1), encoded by MetaCyc_GJ4H_1795_MONOMER.
- H2O + 3-ammoniopropanal + NAD(+) <=> 2 H(+) + NADH(2-) + beta-alanine zwitterion in the intracellular. 3-aminopropanal:NAD+ oxidoreductase (EC 1.2.1.-, 1.2.1.19, 1.2.1.3, 1.2.1.5, 1.2.1.8), encoded by CLL_A1665.
- 2 H(+) + H2O + N-carbamoyl-beta-alaninate <=> CO(2) + beta-alanine zwitterion + NH4(+) in the intracellular. N-Carbamoyl-beta-alanine amidohydrolase (EC 3.5.1.6), no gene assigned.
- CO(2) + acetyl-CoA(4-) + NADPH <=> CoA + 3-oxopropanoate + NADP(+) in the intracellular. 3-Oxopropanoate:NADP+ oxidoreductase (decarboxylating, CoA-acetylating) (EC 1.2.1.-, 1.2.1.18), encoded by MetaCyc_GJ4H_1298_MONOMER.
- H(+) + NADH(2-) + 3-oxopropanoate <=> NAD(+) + 3-hydroxypropanoate in the intracellular. 3-hydroxypropanoate:NAD+ oxidoreductase (EC 1.1.1.59), no gene assigned.
- H(+) + NADH(2-) + uracil <=> 5,6-dihydrouracil + NAD(+) in the intracellular. 5,6-Dihydrouracil:NAD+ oxidoreductase (EC 1.3.1.1), encoded by MetaCyc_GJ4H_2307_MONOMER.
- H2O + 5,6-dihydrouracil <=> H(+) + N-carbamoyl-beta-alaninate in the intracellular. 5,6-Dihydrouracil amidohydrolase (EC 3.5.2.2), encoded by CLL_A0634 or MetaCyc_GJ4H_629_MONOMER.
- H(+) + uracil + NADPH <=> NADP(+) + 5,6-dihydrouracil in the intracellular. 5,6-Dihydrouracil:NADP+ oxidoreductase (EC 1.3.1.1, 1.3.1.2), encoded by MetaCyc_GJ4H_2307_MONOMER.
- CoA + 3-oxopropanoate + NAD(+) <=> NADH(2-) + CO(2) + acetyl-CoA(4-) in the intracellular. 3-Oxopropanoate:NAD+ oxidoreductase (decarboxylating, CoA-acetylating) (EC 1.2.1.-, 1.2.1.18, 1.2.1.27), no gene assigned.

Subsystem: beta-Alanine metabolism